AGORA2 Staphylococcus aureus A8117: Beta-alanine metabolism
Organism: Staphylococcus aureus A8117
4 reactions and 3 genes.

1. Aminobutyraldehyde Dehydrogenase (ABUTD), EC 1.2.1.-, 1.2.1.19, 1.2.1.3
   4-Aminobutanal + H2O + NAD+ → 4-Aminobutanoate + 2 H+ + NADH  (cytosol)
   Genes: SGAG_RS13715 or SGAG_RS14555
   Rhea 19108; KEGG R02549; MetaNetX MNXR95191

2. 4-Aminobutyraldehyde:nad[c]+ oxidoreductase (ABUTR), EC 1.2.1.3
   4-Aminobutanal + H2O + NADP+ ⇌ 4-Aminobutanoate + 2 H+ + NADPH  (cytosol)
   Genes: SGAG_RS14555 or SGAG_RS13715
   MetaNetX MNXR14923

3. Aspartate 1-Decarboxylase (ASP1DC), EC 4.1.1.11, 4.1.1.15
   L-aspartate + H+ → beta-alanine + CO2  (cytosol)
   Genes: 553574.3.2168.peg
   Rhea 19500; KEGG R00489; MetaNetX MNXR96077

4. Beta-Aminopropion Aldehyde:NAD+ Oxidoreductase (BAMPPALDOX)
   beta-Aminopropion aldehyde + H2O + NAD+ → beta-alanine + 2 H+ + NADH  (cytosol)
   Genes: SGAG_RS14555 or SGAG_RS13715
   MetaNetX MNXR95891